# Biosynthesis of nucleotide sugars - Lelliottia sp. WB101
KEGG pathway lew01250
Organism: Lelliottia sp. WB101 (Prokaryotes > Bacteria > Enterobacteria > Lelliottia)
The steps and any description are KEGG's general ones. This genome's genes are matched to them by orthology.
Class: Pathway map

## ADP-LDmanHep biosynthesis, sedoheptulose-7P => ADP-LDmanHep (module M00064, complete in this genome)
(1) Sedoheptulose 7-phosphate <=> D-glycero-beta-D-manno-Heptose 7-phosphate (R05645, EC 5.3.1.28). Catalysed by D-sedoheptulose 7-phosphate isomerase: gmhA (DAI21_00100).
(2) D-glycero-beta-D-manno-Heptose 7-phosphate => D-glycero-beta-D-manno-Heptose 1,7-bisphosphate. ATP + D-glycero-beta-D-manno-Heptose 7-phosphate <=> ADP + D-glycero-beta-D-manno-Heptose 1,7-bisphosphate (R05646, EC 2.7.1.167). Catalysed by D-beta-D-heptose 7-phosphate kinase / D-beta-D-heptose 1-phosphate adenosyltransferase: DAI21_08085.
(3) D-glycero-beta-D-manno-Heptose 1,7-bisphosphate => D-glycero-beta-D-manno-Heptose 1-phosphate. D-glycero-beta-D-manno-Heptose 1,7-bisphosphate + H2O <=> D-glycero-beta-D-manno-Heptose 1-phosphate + Orthophosphate (R05647, EC 3.1.3.82). Catalysed by D-glycero-D-manno-heptose 1,7-bisphosphate phosphatase: DAI21_00240.
(4) D-glycero-beta-D-manno-Heptose 1-phosphate => ADP-D-glycero-beta-D-manno-heptose. ATP + D-glycero-beta-D-manno-Heptose 1-phosphate <=> Diphosphate + ADP-D-glycero-beta-D-manno-heptose (R05644, EC 2.7.7.70). Catalysed by D-beta-D-heptose 7-phosphate kinase / D-beta-D-heptose 1-phosphate adenosyltransferase: DAI21_08085.
(5) ADP-D-glycero-beta-D-manno-heptose <=> ADP-L-glycero-beta-D-manno-heptose (R05176, EC 5.1.3.20). Catalysed by ADP-L-glycero-D-manno-heptose 6-epimerase: DAI21_03825.

## CMP-KDO biosynthesis, ribulose-5P => CMP-KDO (module M00063, complete in this genome)
(1) D-Ribulose 5-phosphate => D-Arabinose 5-phosphate. D-Arabinose 5-phosphate <=> D-Ribulose 5-phosphate (R01530, EC 5.3.1.13). Catalysed by arabinose-5-phosphate isomerase: DAI21_07230.
(2) D-Arabinose 5-phosphate => 3-Deoxy-D-manno-octulosonate 8-phosphate. 3-Deoxy-D-manno-octulosonate 8-phosphate + Orthophosphate <=> Phosphoenolpyruvate + D-Arabinose 5-phosphate + H2O (R03254, EC 2.5.1.55). Catalysed by 2-dehydro-3-deoxyphosphooctonate aldolase (KDO 8-P synthase): DAI21_14430.
(3) 3-Deoxy-D-manno-octulosonate 8-phosphate => 3-Deoxy-D-manno-octulosonate. 3-Deoxy-D-manno-octulosonate 8-phosphate + H2O <=> 3-Deoxy-D-manno-octulosonate + Orthophosphate (R03350, EC 3.1.3.45). Catalysed by 3-deoxy-D-manno-octulosonate 8-phosphate phosphatase (KDO 8-P phosphatase): kdsC (DAI21_07225).
(4) 3-Deoxy-D-manno-octulosonate => CMP-3-deoxy-D-manno-octulosonate. CTP + 3-Deoxy-D-manno-octulosonate <=> Diphosphate + CMP-3-deoxy-D-manno-octulosonate (R03351, EC 2.7.7.38). Catalysed by 3-deoxy-manno-octulosonate cytidylyltransferase (CMP-KDO synthetase): DAI21_19145.

## Und-P-alpha-L-Ara4N biosynthesis, UDP-Glc => UDP-L-Ara4FN => Und-P-alpha-L-Ara4N (module M00761, complete in this genome)
(1) UDP-glucose => UDP-glucuronate. UDP-glucose + H2O + 2 NAD+ <=> UDP-glucuronate + 2 NADH + 2 H+ (R00286, EC 1.1.1.22). Catalysed by UDPglucose 6-dehydrogenase: DAI21_12885.
(2) UDP-glucuronate => UDP-L-Ara4O. UDP-glucuronate + NAD+ <=> UDP-L-Ara4O + CO2 + NADH + H+ (R07658, EC 1.1.1.305). Catalysed by UDP-4-amino-4-deoxy-L-arabinose formyltransferase / UDP-glucuronic acid dehydrogenase (UDP-4-keto-hexauronic acid decarboxylating): DAI21_05805.
(3) UDP-L-Ara4O => UDP-L-Ara4N. UDP-L-Ara4O + L-Glutamate <=> UDP-L-Ara4N + 2-Oxoglutarate (R07659, EC 2.6.1.87). Catalysed by UDP-4-amino-4-deoxy-L-arabinose-oxoglutarate aminotransferase: DAI21_05795.
(4) UDP-L-Ara4N => UDP-L-Ara4FN. 10-Formyltetrahydrofolate + UDP-L-Ara4N <=> Tetrahydrofolate + UDP-L-Ara4FN (R07660, EC 2.1.2.13). Catalysed by UDP-4-amino-4-deoxy-L-arabinose formyltransferase / UDP-glucuronic acid dehydrogenase (UDP-4-keto-hexauronic acid decarboxylating): DAI21_05805.
(5) UDP-L-Ara4FN => Undecaprenyl phosphate alpha-L-Ara4FN. UDP-L-Ara4FN + di-trans,poly-cis-Undecaprenyl phosphate <=> Undecaprenyl phosphate alpha-L-Ara4FN + UDP (R07661, EC 2.4.2.53). Catalysed by undecaprenyl-phosphate 4-deoxy-4-formamido-L-arabinose transferase: DAI21_05800.
(6) Undecaprenyl phosphate alpha-L-Ara4FN => Undecaprenyl phosphate alpha-L-Ara4N. Undecaprenyl phosphate alpha-L-Ara4FN + H2O <=> Undecaprenyl phosphate alpha-L-Ara4N + Formate (R07662, EC 3.5.1.-). Catalysed by undecaprenyl phosphate-alpha-L-ara4FN deformylase: DAI21_05810.

## dTDP-L-Rha biosynthesis, Glc-1P => dTDP-L-Rha (module M00793, complete in this genome)
(1) D-Glucose 1-phosphate => dTDP-glucose. dTTP + D-Glucose 1-phosphate <=> Diphosphate + dTDP-glucose (R02328, EC 2.7.7.24). Catalysed by glucose-1-phosphate thymidylyltransferase: DAI21_12825.
(2) dTDP-glucose => dTDP-4-oxo-6-deoxy-D-glucose. dTDP-glucose <=> dTDP-4-oxo-6-deoxy-D-glucose + H2O (R06513, EC 4.2.1.46). Catalysed by dTDP-glucose 4,6-dehydratase: rfbB (DAI21_12815).
(3) dTDP-4-oxo-6-deoxy-D-glucose <=> dTDP-4-dehydro-beta-L-rhamnose (R06514, EC 5.1.3.13). Catalysed by dTDP-4-dehydrorhamnose 3,5-epimerase: rfbC (DAI21_12830).
(4) dTDP-4-dehydro-beta-L-rhamnose => dTDP-L-rhamnose. dTDP-L-rhamnose + NADP+ <=> dTDP-4-dehydro-beta-L-rhamnose + NADPH + H+ (R02777, EC 1.1.1.133). Catalysed by dTDP-4-dehydrorhamnose reductase: DAI21_12820.

## UDP-GlcNAc biosynthesis, prokaryotes, Fru-6P => UDP-GlcNAc (module M00909, complete in this genome)
(1) D-Fructose 6-phosphate => D-Glucosamine 6-phosphate. L-Glutamine + D-Fructose 6-phosphate <=> L-Glutamate + D-Glucosamine 6-phosphate (R00768, EC 2.6.1.16). Catalysed by glutamine---fructose-6-phosphate transaminase (isomerizing): glmS (DAI21_04440).
(2) D-Glucosamine 6-phosphate => alpha-D-Glucosamine 1-phosphate. alpha-D-Glucosamine 1-phosphate <=> D-Glucosamine 6-phosphate (R02060, EC 5.4.2.10). Catalysed by phosphoglucosamine mutase: DAI21_07350.
(3) alpha-D-Glucosamine 1-phosphate => N-Acetyl-alpha-D-glucosamine 1-phosphate. Acetyl-CoA + alpha-D-Glucosamine 1-phosphate <=> CoA + N-Acetyl-alpha-D-glucosamine 1-phosphate (R05332, EC 2.3.1.157). Catalysed by bifunctional UDP-N-acetylglucosamine pyrophosphorylase / glucosamine-1-phosphate N-acetyltransferase: glmU (DAI21_04445).
(4) N-Acetyl-alpha-D-glucosamine 1-phosphate => UDP-N-acetyl-alpha-D-glucosamine. UTP + N-Acetyl-alpha-D-glucosamine 1-phosphate <=> Diphosphate + UDP-N-acetyl-alpha-D-glucosamine (R00416, EC 2.7.7.23). Catalysed by bifunctional UDP-N-acetylglucosamine pyrophosphorylase / glucosamine-1-phosphate N-acetyltransferase: glmU.

## dTDP-D-Fuc4NAc biosynthesis, Glc-1P => dTDP-D-Fuc4NAc (module M01025, complete in this genome)
(1) D-Glucose 1-phosphate => dTDP-glucose. Reaction R02328 (DAI21_12825), as in step 1 of module M00793.
(2) dTDP-glucose => dTDP-4-oxo-6-deoxy-D-glucose. Reaction R06513 (rfbB), as in step 2 of module M00793.
(3) dTDP-4-oxo-6-deoxy-D-glucose => dTDP-4-amino-4,6-dideoxy-D-galactose. dTDP-4-amino-4,6-dideoxy-D-galactose + 2-Oxoglutarate <=> dTDP-4-oxo-6-deoxy-D-glucose + L-Glutamate (R04438, EC 2.6.1.59). Catalysed by dTDP-4-amino-4,6-dideoxygalactose transaminase: DAI21_05245.
(4) dTDP-4-amino-4,6-dideoxy-D-galactose => dTDP-4-acetamido-4,6-dideoxy-alpha-D-galactose. Acetyl-CoA + dTDP-4-amino-4,6-dideoxy-D-galactose <=> CoA + dTDP-4-acetamido-4,6-dideoxy-alpha-D-galactose (R10142, EC 2.3.1.210). Catalysed by dTDP-4-amino-4,6-dideoxy-D-galactose acyltransferase: DAI21_05240.

## UDP-Glc biosynthesis, Glc => UDP-Glc (module M00549, complete in this genome)
(1) alpha-D-Glucose => alpha-D-Glucose 6-phosphate. ATP + alpha-D-Glucose <=> ADP + alpha-D-Glucose 6-phosphate (R01786, EC 2.7.1.2). Catalysed by glucokinase: DAI21_11605.
(2) alpha-D-Glucose 6-phosphate => D-Glucose 1-phosphate. D-Glucose 1-phosphate <=> alpha-D-Glucose 6-phosphate (R00959, EC 5.4.2.2). Catalysed by phosphoglucomutase: DAI21_20345.
(3) D-Glucose 1-phosphate => UDP-glucose. UTP + D-Glucose 1-phosphate <=> Diphosphate + UDP-glucose (R00289, EC 2.7.7.9). Catalysed by UTP--glucose-1-phosphate uridylyltransferase: DAI21_12810, galU (DAI21_14540).

## GDP-Man biosynthesis, Fru-6P => GDP-Man (module M01000, complete in this genome)
(1) D-Fructose 6-phosphate <=> D-Mannose 6-phosphate. D-Mannose 6-phosphate <=> D-Fructose 6-phosphate (R00772, EC 5.3.1.8). Catalysed by mannose-6-phosphate isomerase: DAI21_16655.
(2) D-Mannose 6-phosphate <=> D-Mannose 1-phosphate (R01818, EC 5.4.2.8). Catalysed by phosphomannomutase: DAI21_12780, DAI21_12875.
(3) D-Mannose 1-phosphate => GDP-mannose. GTP + D-Mannose 1-phosphate <=> Diphosphate + GDP-mannose (R00885, EC 2.7.7.13). Catalysed by mannose-1-phosphate guanylyltransferase: manC (DAI21_12775), DAI21_12870.

## UDP-Gal biosynthesis, Gal => UDP-Gal (module M00554, complete in this genome)
(1) alpha-D-Galactose => alpha-D-Galactose 1-phosphate. ATP + alpha-D-Galactose <=> ADP + alpha-D-Galactose 1-phosphate (R01092, EC 2.7.1.6). Catalysed by galactokinase: DAI21_20050.
(2) alpha-D-Galactose 1-phosphate => UDP-alpha-D-galactose. UDP-glucose + alpha-D-Galactose 1-phosphate <=> D-Glucose 1-phosphate + UDP-alpha-D-galactose (R00955, EC 2.7.7.12). Catalysed by UDPglucose--hexose-1-phosphate uridylyltransferase: DAI21_20045.

## GDP-L-Fuc biosynthesis, GDP-Man => GDP-L-Fuc (module M01016, complete in this genome)
(1) GDP-mannose => GDP-4-dehydro-6-deoxy-D-mannose. GDP-mannose <=> GDP-4-dehydro-6-deoxy-D-mannose + H2O (R00888, EC 4.2.1.47). Catalysed by GDPmannose 4,6-dehydratase: gmd (DAI21_12755).
(2) GDP-4-dehydro-6-deoxy-D-mannose => GDP-L-fucose. GDP-L-fucose + NADP+ <=> GDP-4-dehydro-6-deoxy-D-mannose + NADPH + H+ (R05692, EC 1.1.1.271). Catalysed by GDP-L-fucose synthase: DAI21_12760.

## UDP-ManNAcA biosynthesis, UDP-GlcNAc => UDP-ManNAcA (module M01014, complete in this genome)
(1) UDP-N-acetyl-alpha-D-glucosamine <=> UDP-N-acetyl-D-mannosamine (R00420, EC 5.1.3.14). Catalysed by UDP-N-acetylglucosamine 2-epimerase (non-hydrolysing): DAI21_05230.
(2) UDP-N-acetyl-D-mannosamine => UDP-N-acetyl-D-mannosaminouronate. UDP-N-acetyl-D-mannosamine + 2 NAD+ + H2O <=> UDP-N-acetyl-D-mannosaminouronate + 2 NADH + 2 H+ (R03317, EC 1.1.1.336). Catalysed by UDP-N-acetyl-D-mannosaminuronic acid dehydrogenase: DAI21_05235.

## GDP-DDmanHep biosynthesis, sedoheptulose-7P => GDP-DDmanHep (module M01028, partly present)
(1) Sedoheptulose 7-phosphate <=> D-glycero-alpha-D-manno-Heptose 7-phosphate (R09769, EC 5.3.1.28). Catalysed by D-sedoheptulose 7-phosphate isomerase: gmhA.
(2) D-glycero-alpha-D-manno-Heptose 7-phosphate => D-glycero-alpha-D-manno-Heptose 1,7-bisphosphate. Reaction R09770. No gene is listed for this step.
(3) D-glycero-alpha-D-manno-Heptose 1,7-bisphosphate => D-glycero-alpha-D-manno-Heptose 1-phosphate. D-glycero-alpha-D-manno-Heptose 1,7-bisphosphate + H2O <=> D-glycero-alpha-D-manno-Heptose 1-phosphate + Orthophosphate (R09771, EC 3.1.3.83). Catalysed by D-glycero-D-manno-heptose 1,7-bisphosphate phosphatase: DAI21_00240.
(4) D-glycero-alpha-D-manno-Heptose 1-phosphate => GDP-D-glycero-alpha-D-manno-heptose. Reaction R09772. No gene is listed for this step.

## Further reactions
- UDP-N-acetyl-alpha-D-glucosamine => UDP-N-acetyl-3-(1-carboxyvinyl)-D-glucosamine. Phosphoenolpyruvate + UDP-N-acetyl-alpha-D-glucosamine <=> UDP-N-acetyl-3-(1-carboxyvinyl)-D-glucosamine + Orthophosphate (R00660, EC 2.5.1.7). Catalysed by UDP-N-acetylglucosamine 1-carboxyvinyltransferase: murA (DAI21_07270).
- 1,6-Anhydro-N-acetyl-beta-muramate => N-Acetylmuramic acid 6-phosphate. ATP + 1,6-Anhydro-N-acetyl-beta-muramate + H2O <=> ADP + N-Acetylmuramic acid 6-phosphate (R12755, EC 2.7.1.170). Catalysed by anhydro-N-acetylmuramic acid kinase: DAI21_16780.
- dTDP-4-amino-4,6-dideoxy-D-glucose => dTDP-4-acetamido-4,6-dideoxy-D-glucose. Acetyl-CoA + dTDP-4-amino-4,6-dideoxy-D-glucose <=> CoA + dTDP-4-acetamido-4,6-dideoxy-D-glucose (R10174, EC 2.3.1.209). Catalysed by dTDP-4-amino-4,6-dideoxy-D-glucose acyltransferase: DAI21_13270.
- N-Acetyl-D-glucosamine => N-Acetyl-D-glucosamine 6-phosphate. ATP + N-Acetyl-D-glucosamine <=> ADP + N-Acetyl-D-glucosamine 6-phosphate (R01201, EC 2.7.1.59). Catalysed by N-acetylglucosamine kinase: DAI21_18260.
- UDP-glucuronate <=> UDP-D-galacturonate (R01385, EC 5.1.3.6). Catalysed by UDP-glucuronate 4-epimerase: DAI21_12890.
- UDP-glucose <=> UDP-alpha-D-galactose (R00291, EC 5.1.3.2). Catalysed by UDP-glucose 4-epimerase: galE (DAI21_20040).
- D-Glucose 1-phosphate => ADP-glucose. ATP + D-Glucose 1-phosphate <=> Diphosphate + ADP-glucose (R00948, EC 2.7.7.27). Catalysed by glucose-1-phosphate adenylyltransferase: glgC (DAI21_06120).
- alpha-D-Glucose 6-phosphate <=> D-Fructose 6-phosphate (R13199, EC 5.3.1.9). Catalysed by glucose-6-phosphate isomerase: DAI21_03130.
- D-Fructose => D-Fructose 6-phosphate. ATP + D-Fructose <=> ADP + D-Fructose 6-phosphate (R00760, EC 2.7.1.4). Catalysed by fructokinase: DAI21_21890.

## Modules complete in this genome
- CMP-KDO biosynthesis, ribulose-5P => CMP-KDO (M00063)
- ADP-LDmanHep biosynthesis, sedoheptulose-7P => ADP-LDmanHep (M00064)
- UDP-Glc biosynthesis, Glc => UDP-Glc (M00549)
- Und-P-alpha-L-Ara4N biosynthesis, UDP-Glc => UDP-L-Ara4FN => Und-P-alpha-L-Ara4N (M00761)
- UDP-Gal biosynthesis, Gal => UDP-Gal (M00554)
- dTDP-L-Rha biosynthesis, Glc-1P => dTDP-L-Rha (M00793)
- UDP-GlcNAc biosynthesis, prokaryotes, Fru-6P => UDP-GlcNAc (M00909)
- GDP-L-Fuc biosynthesis, GDP-Man => GDP-L-Fuc (M01016)
- UDP-GlcA/GalA biosynthesis, UDP-Glc => UDP-GlcA => UDP-GalA (M00999)
- UDP-ManNAcA biosynthesis, UDP-GlcNAc => UDP-ManNAcA (M01014)
- dTDP-D-Fuc4NAc biosynthesis, Glc-1P => dTDP-D-Fuc4NAc (M01025)
- GDP-Man biosynthesis, Fru-6P => GDP-Man (M01000)
